T_maritima_iLJ478 (ankueken/network_reduction_by_balanced_complexes): Galactose metabolism
Organism: an organism or community that the file does not name
5 reactions.
The model file names no subsystems; reactions are grouped by the subsystem or pathway that their identifiers have in BiGG, VMH, KEGG or MetaCyc, so a group may be only a fragment of its pathway.

1. Glucuronosyltransferase (tryptophanyl)
   L-Tryptophan + UDP-D-glucuronate -> Tryptophanyl-beta-D-glucuronide + UDP C9H11N2O12P2  (cytosol)

2. Beta-glucuronidase (tryptophanyl)
   H2O + Tryptophanyl-beta-D-glucuronide -> D-Glucuronate + H+ + L-Tryptophan  (cytosol)

3. Glucuronosyltransferase (tryptophanyl)
   Tryptophanyl-beta-D-glucuronide + UDP C9H11N2O12P2 -> L-Tryptophan + UDP-D-glucuronate  (cytosol)

4. Galactose 1 phosphate uridylyltransferase, EC 2.7.7.10, 2.7.7.64
   Alpha-D-Galactose 1-phosphate + H+ + UTP C9H11N2O15P3 -> UDPgalactose + Diphosphate  (cytosol)

5. Galactose 1 phosphate uridylyltransferase, EC 2.7.7.10, 2.7.7.64
   UDPgalactose + Diphosphate -> Alpha-D-Galactose 1-phosphate + H+ + UTP C9H11N2O15P3  (cytosol)